Squalene and cholesterol synthesis in Escherichia coli 541 1
Subsystem of AGORA2 Escherichia coli 541 1, a genome-scale metabolic model of Escherichia coli 541 1, version 2.01. It holds 4 reactions and 7 genes.

reaction | equation | compartment | EC | gene rule | PMID
DPMVDc: Diphosphomevalonate Decarboxylase, Cytosol | (R)-5-Diphosphomevalonate + ATP -> ADP + CO2 + Isopentenyl diphosphate + phosphate | cytosol | - | WP_000137657.1 | -
IPDDI: Isopentenyl-Diphosphate D-Isomerase | Isopentenyl diphosphate <-> Dimethylallyl diphosphate | cytosol | 5.3.3.2 | WP_001192804.1 or EC5411_RS20230 | -
FDPDPL: (2E,6E)-farnesyl-diphosphate diphosphate-lyase(alpha-farnesene-forming) | Farnesyl diphosphate <-> alpha-Farnesene + Diphosphate | cytosol | - | WP_000918470.1 or EC5411_RS02700 | -
MEVK1c: Mevalonate Kinase (ATP) Cytosol | ATP + (R)-mevalonate -> (R)-5-phosphonatomevalonate(3-) + ADP + H+ | cytosol | - | WP_001219320.1 or EC5411_RS02600 | -

Genes: WP_000137657.1, WP_000918470.1, EC5411_RS02700, WP_001192804.1, EC5411_RS20230, WP_001219320.1, EC5411_RS02600